De Novo Triacylglycerol Biosynthesis TG(i-21:0/17:0/a-15:0) (SMP0040896, PW041800)

Organism: Homo sapiens
Category: Metabolic

Summary:
A triglyceride (TG, triacylglycerol, TAG, or triacylglyceride) is an ester derived from glycerol and three fatty acids. Triglycerides are the main constituents of body fat in humans and other animals, as well as vegetable fat. They are also present in the blood to enable the bidirectional transference of adipose fat and blood glucose from the liver, and are a major component of human skin oils. (Wikipedia) De novo biosynthesis of triglycerides is also known as the phosphatidic acid pathway, and it is mainly associated with the liver and adipose tissue. All membrane-localized enzymes are coloured dark green in the image. First, dihydroxyacetone phosphate (or glycerone phosphate) from glycolysis is used by the cytosolic enzyme glycerol-3-phosphate dehydrogenase [NAD(+)] to synthesize sn-glycerol 3-phosphate. Second, the mitochondrial outer membrane enzyme glycerol-3-phosphate acyltransferase esterifies an acyl-group to the sn-1 position of sn-glycerol 3-phosphate to form 1-acyl-sn-glycerol 3-phosphate (lysophosphatidic acid or LPA). The next three steps are localized to the endoplasmic reticulum membrane. The enzyme 1-acyl-sn-glycerol-3-phosphate acyltransferase converts LPA into phosphatidic acid (1,2-diacyl-sn-glycerol 3-phosphate) by esterifying an acyl-group to the sn-2 position of the glycerol backbone. Next, magnesium-dependent phosphatidate phosphatase catalyzes the conversion of phosphatidic acid into diacylglycerol. Last, the enzyme diacylglycerol O-acyltransferase synthesizes triacylglycerol from diacylglycerol and a fatty acyl-CoA.

Reactions and transport:
1. NADH + Dihydroxyacetone phosphate + Hydrogen Ion => NAD + Glycerol 3-phosphate; catalyst: Glycerol-3-phosphate dehydrogenase [NAD(+)], cytoplasmic (GPD1)
2. Isoheneicosanoyl-CoA + Glycerol 3-phosphate => Coenzyme A + LPA(i-21:0/0:0); catalyst: Glycerol-3-phosphate acyltransferase 1, mitochondrial (GPAM)
3. Heptadecanoyl-CoA + LPA(i-21:0/0:0) => Coenzyme A + PA(i-21:0/17:0); catalyst: 1-acyl-sn-glycerol-3-phosphate acyltransferase alpha (AGPAT1)
4. Water + PA(i-21:0/17:0) => DG(i-21:0/17:0/0:0) + Phosphate; catalyst: Phosphatidate phosphatase LPIN1 (LPIN1)
5. Anteisopentadecanoyl-CoA + DG(i-21:0/17:0/0:0) => Coenzyme A + TG(i-21:0/17:0/a-15:0); catalyst: Diacylglycerol O-acyltransferase 1 (DGAT1)

Linked pathways:
Glycolysis via Dihydroxyacetone phosphate

Proteins:
Glycerol-3-phosphate acyltransferase 1, mitochondrial (GPAM, Q9HCL2); Glycerol-3-phosphate dehydrogenase [NAD(+)], cytoplasmic (GPD1, P21695); 1-acyl-sn-glycerol-3-phosphate acyltransferase alpha (AGPAT1, Q99943); Diacylglycerol O-acyltransferase 1 (DGAT1, O75907); Phosphatidate phosphatase LPIN1 (LPIN1, Q14693)

Metabolites:
Anteisopentadecanoyl-CoA; Coenzyme A; DG(i-21:0/17:0/0:0); Dihydroxyacetone phosphate; Glycerol 3-phosphate; Heptadecanoyl-CoA; Hydrogen Ion; Isoheneicosanoyl-CoA; LPA(i-21:0/0:0); NAD; NADH; PA(i-21:0/17:0); Phosphate; TG(i-21:0/17:0/a-15:0); Water

References:
PMID 18238778, PMID 21873652, PMID 16214399, PMID 8944226, PMID 24549054, PMID 7772607, PMID 14702039, PMID 17974005